One subsystem of AGORA2 Acinetobacter baumannii Canada BC1, a genome-scale metabolic model of Acinetobacter baumannii Canada BC1, version 2.01: 19 reactions and 19 genes.

- L-aspartate + H2O + O2 -> Hydrogen peroxide + Ammonium + Oxaloacetate in the cytosol. L-aspartate oxidase (EC 1.4.3.16), encoded by ACINCANBC1_RS21455. MetaNetX MNXR81763.
- L-aspartate + Fumarate -> H+ + Iminoaspartate + Succinate in the cytosol. L-aspartate oxidase (EC 1.4.3.16), no gene assigned.
- Dihydroxyacetone phosphate + Iminoaspartate -> 2 H2O + phosphate + quinolinate(2-) in the cytosol. quinolinate synthase (EC 4.1.99.-), encoded by 903924.3.299.peg. MetaNetX MNXR84092.
- 2 H+ + 5-Phospho-alpha-D-ribose 1-diphosphate + quinolinate(2-) -> CO2 + Nicotinate D-ribonucleotide + Diphosphate in the cytosol. Nicotinate-Nucleotide Diphosphorylase (Carboxylating) (EC 2.4.2.19), encoded by 903924.3.510.peg. Rhea 12736; KEGG R03348; MetaNetX MNXR101980.
- ATP + H+ + Nicotinate D-ribonucleotide -> Deamino-NAD+ + Diphosphate in the cytosol. Nicotinate-Nucleotide Adenylyltransferase (EC 2.7.7.1, 2.7.7.18), encoded by 903924.3.3424_6.peg. Rhea 22863; KEGG R03005; MetaNetX MNXR101978.
- ATP + Deamino-NAD+ + Ammonium -> AMP + H+ + NAD+ + Diphosphate in the cytosol. NAD synthase (nh3) (EC 6.3.1.5, 6.3.5.1), encoded by 903924.3.437.peg. Rhea 21191; KEGG R00189; MetaNetX MNXR101897.
- ATP + Deamino-NAD+ + L-glutamine + H2O -> AMP + L-glutamate + H+ + NAD+ + Diphosphate in the cytosol. NAD Synthase (Glutamine-Hydrolysing) (EC 6.3.5.1), encoded by ACINCANBC1_RS07160. Rhea 24387; KEGG R00257; MetaNetX MNXR97678.
- 5,6-Dimethylbenzimidazole + Nicotinate D-ribonucleotide -> N1-(5-Phospho-alpha-D-ribosyl)-5,6-dimethylbenzimidazole + H+ + Nicotinate in the cytosol. Nicotinate-nucleotide dimethylbenzimidazole phosphoribosyltransferase (EC 2.4.2.21), encoded by ACINCANBC1_RS18860. MetaNetX MNXR3837.
- H+ + Nicotinate + 5-Phospho-alpha-D-ribose 1-diphosphate -> Nicotinate D-ribonucleotide + Diphosphate in the cytosol. NAPRTase (EC 2.4.2.11), encoded by ACINCANBC1_RS09585. MetaNetX MNXR101910.
- H2O + Nicotinate D-ribonucleotide -> Nicotinate D-ribonucleoside + phosphate in the cytosol. Nicotinate D-Ribonucleotide Phosphohydrolase (EC 3.1.3.-, 3.1.3.5), encoded by ACINCANBC1_RS18360. Rhea 30938; KEGG R03346; MetaNetX MNXR102027.
- H+ + Nicotinate + alpha-D-Ribose 1-phosphate <-> Nicotinate D-ribonucleoside + phosphate in the cytosol. nucleotide phosphatase (EC 2.4.2.1), encoded by ACINCANBC1_RS09410. MetaNetX MNXR3856.
- L-aspartate + O2 -> Hydrogen peroxide + H+ + Iminoaspartate in the cytosol. L-aspartate oxidase (EC 1.4.3.16), encoded by 903924.3.3404.peg. MetaNetX MNXR81767.
- ATP + NAD+ -> ADP + H+ + NADP+ in the cytosol. NAD Kinase (EC 2.7.1.23), encoded by ACINCANBC1_RS23065. Rhea 18632; KEGG R00104; MetaNetX MNXR101882.
- dTTP + NAD+ -> dTDP + H+ + NADP+ in the cytosol. NAD kinase (dTTP) (EC 2.7.1.23), encoded by ACINCANBC1_RS23065. MetaNetX MNXR94325.
- phosphate + N-Ribosylnicotinamide <-> H+ + Nicotinamide + alpha-D-Ribose 1-phosphate in the cytosol. Purine-Nucleoside Phosphorylase (EC 2.4.2.-, 2.4.2.1), encoded by ACINCANBC1_RS09410. KEGG R02294; MetaNetX MNXR103048.
- H+ + Nicotinamide + 5-Phospho-alpha-D-ribose 1-diphosphate -> NMN + Diphosphate in the cytosol. Nicotinamide Ribotide (NMN) Synthetase (EC 2.4.2.12), encoded by ACINCANBC1_RS18115. Rhea 16152; KEGG R01271; MetaNetX MNXR101911.
- ATP + H+ + NMN -> NAD+ + Diphosphate in the cytosol. nicotinamide-nucleotide adenylyltransferase (EC 2.7.7.1, 2.7.7.18), encoded by ACINCANBC1_RS21550. Rhea 21363; KEGG R00137; MetaNetX MNXR95841.
- H2O + Nicotinamide -> Nicotinate + Ammonium in the cytosol. nicotinamidase (EC 3.5.1.19), encoded by ACINCANBC1_RS09395. MetaNetX MNXR83458.
- NAD+ + NADPH <-> NADH + NADP+ in the cytosol. NAD(P) transhydrogenase (B-specific) (EC 1.6.1.1), encoded by ACINCANBC1_RS06115 or (ACINCANBC1_RS05380 or ACINCANBC1_RS05375) or ACINCANBC1_RS05385. MetaNetX MNXR3771.

Subsystem: NAD metabolism